A KEGG organism pathway
Organism: Flavobacterium psychrophilum v4-33 (Prokaryotes > Bacteria > Bacteroidota > Flavobacterium)
Projected from a reference pathway through KEGG orthologs, so not all of it need apply to this organism.

[Reactions]
* UDP-glucose <=> UDP-glucuronate. UDP-glucose + H2O + 2 NAD+ <=> UDP-glucuronate + 2 NADH + 2 H+ (R00286, EC 1.1.1.22). Catalysed by UDPglucose 6-dehydrogenase: IA06_06155.
* D-Ribulose 5-phosphate <=> D-Xylulose 5-phosphate (R01529, EC 5.1.3.1). Catalysed by ribulose-phosphate 3-epimerase: IA06_10025.

Name of this pathway: Pentose and glucuronate interconversions - Flavobacterium psychrophilum v4-33
KEGG pathway fpk00040
Class: Metabolism > Carbohydrate metabolism
